# Cardiolipin Biosynthesis CL(18:1(11Z)/22:5(4Z,7Z,10Z,13Z,16Z)/18:1(9Z)/22:5(7Z,10Z,13Z,16Z,19Z)) (SMP0078966, PW079982)

Organism: Bos taurus
Category: Metabolite Pathway / Metabolic
Propagated by homology from SMP0028768

## Summary
Cardiolipin (CL) is an important component of the inner mitochondrial membrane where it constitutes about 20% of the total lipid composition. It is essential for the optimal function of numerous enzymes that are involved in mitochondrial energy metabolism. (Wikipedia) Cardiolipin biosynthesis occurs mainly in the mitochondria, but there also exists an alternative synthesis route for CDP-diacylglycerol that takes place in the endoplasmic reticulum. This second route may supplement this pathway. All membrane-localized enzymes are coloured dark green in the image. First, dihydroxyacetone phosphate (or glycerone phosphate) from glycolysis is used by the cytosolic enzyme glycerol-3-phosphate dehydrogenase [NAD(+)] to synthesize sn-glycerol 3-phosphate. Second, the mitochondrial outer membrane enzyme glycerol-3-phosphate acyltransferase esterifies an acyl-group to the sn-1 position of sn-glycerol 3-phosphate to form 1-acyl-sn-glycerol 3-phosphate (lysophosphatidic acid or LPA). Third, the enzyme 1-acyl-sn-glycerol-3-phosphate acyltransferase converts LPA into phosphatidic acid (PA or 1,2-diacyl-sn-glycerol 3-phosphate) by esterifying an acyl-group to the sn-2 position of the glycerol backbone. PA is then transferred to the inner mitochondrial membrane to continue cardiolipin synthesis. Fourth, magnesium-dependent phosphatidate cytidylyltransferase catalyzes the conversion of PA into CDP-diacylglycerol. Fifth, CDP-diacylglycerol--glycerol-3-phosphate 3-phosphatidyltransferase synthesizes phosphatidylglycerophosphate (PGP). Sixth, phosphatidylglycerophosphatase and protein-tyrosine phosphatase dephosphorylates PGP to form phosphatidylglycerol (PG). Last, cardiolipin synthase catalyzes the synthesis of cardiolipin by transferring a phosphatidyl group from a second CDP-diacylglycerol to PG. It requires a divalent metal cation cofactor.

## Reactions and transport
1. NADH + Dihydroxyacetone phosphate + Hydrogen Ion => NAD + Glycerol 3-phosphate; enzyme: Glycerol-3-phosphate dehydrogenase [NAD(+)], cytoplasmic (GPD1)
2. Glycerol 3-phosphate + cis-Vaccenoyl-CoA => Coenzyme A + LPA(18:1(11Z)/0:0); enzyme: Dihydroxyacetone phosphate acyltransferase (GNPAT)
3. Osbondoyl-CoA + LPA(18:1(11Z)/0:0) => Coenzyme A + PA(18:1(11Z)/22:5(4Z,7Z,10Z,13Z,16Z)); enzyme: 1-acyl-sn-glycerol-3-phosphate acyltransferase delta (AGPAT4)
4. Transport: PA(18:1(11Z)/22:5(4Z,7Z,10Z,13Z,16Z)) [Mitochondrial Outer Membrane] => PA(18:1(11Z)/22:5(4Z,7Z,10Z,13Z,16Z)) [Mitochondrial Inner Membrane]
5. Cytidine triphosphate + PA(18:1(11Z)/22:5(4Z,7Z,10Z,13Z,16Z)) => CDP-DG(18:1(11Z)/22:5(4Z,7Z,10Z,13Z,16Z)) + Pyrophosphate; enzyme: Phosphatidate cytidylyltransferase 2 (CDS2); EC 2.7.7.41
6. CDP-DG(18:1(11Z)/22:5(4Z,7Z,10Z,13Z,16Z)) + Glycerol 3-phosphate => Cytidine monophosphate + PGP(18:1(11Z)/22:5(4Z,7Z,10Z,13Z,16Z)); enzyme: CDP-diacylglycerol--glycerol-3-phosphate 3-phosphatidyltransferase, mitochondrial (PGS1); EC 2.7.8.5
7. Water + PGP(18:1(11Z)/22:5(4Z,7Z,10Z,13Z,16Z)) => PG(18:1(11Z)/22:5(4Z,7Z,10Z,13Z,16Z)) + Phosphate; enzyme: Protein tyrosine phosphatase, mitochondrial 1 (PTPMT1)
8. PG(18:1(11Z)/22:5(4Z,7Z,10Z,13Z,16Z)) + CDP-DG(18:1(9Z)/22:5(7Z,10Z,13Z,16Z,19Z)) => Cytidine monophosphate + CL(18:1(11Z)/22:5(4Z,7Z,10Z,13Z,16Z)/18:1(9Z)/22:5(7Z,10Z,13Z,16Z,19Z)); enzyme: CRLS1 protein (CRLS1)

## Linked pathways
Glycolysis via Dihydroxyacetone phosphate

## Proteins
Glycerol-3-phosphate dehydrogenase [NAD(+)], cytoplasmic (GPD1, Q5EA88); Phosphatidate cytidylyltransferase 2 (CDS2, A0JNC1); Dihydroxyacetone phosphate acyltransferase (GNPAT, A4IF87); CDP-diacylglycerol--glycerol-3-phosphate 3-phosphatidyltransferase, mitochondrial (PGS1, Q2KJ28); CRLS1 protein (CRLS1, A5PJS7); Protein tyrosine phosphatase, mitochondrial 1 (PTPMT1, Q2NKZ7); 1-acyl-sn-glycerol-3-phosphate acyltransferase delta (AGPAT4, Q5E9R2)

## Metabolites
CDP-DG(18:1(11Z)/22:5(4Z,7Z,10Z,13Z,16Z)); CDP-DG(18:1(9Z)/22:5(7Z,10Z,13Z,16Z,19Z)); CL(18:1(11Z)/22:5(4Z,7Z,10Z,13Z,16Z)/18:1(9Z)/22:5(7Z,10Z,13Z,16Z,19Z)); Coenzyme A; Cytidine monophosphate; Cytidine triphosphate; Dihydroxyacetone phosphate; Glycerol 3-phosphate; Hydrogen Ion; LPA(18:1(11Z)/0:0); NAD; NADH; Osbondoyl-CoA; PA(18:1(11Z)/22:5(4Z,7Z,10Z,13Z,16Z)); PG(18:1(11Z)/22:5(4Z,7Z,10Z,13Z,16Z)); PGP(18:1(11Z)/22:5(4Z,7Z,10Z,13Z,16Z)); Phosphate; Pyrophosphate; Water; cis-Vaccenoyl-CoA

## References
PMID 22409430, PMID 16305752, PMID 19393038